Model Exported from COBRA Toolbox (emilpaulitz/PCM): MetaCyc:UDP-N-acetyl-D-glucosamine biosynthesis II
Organism: an organism or community that the file does not name
5 reactions and 8 genes.

1. alpha-D-Glucose 6-phosphate ketol-isomerase (R02740), EC 5.3.1.9
   alpha-D-Glucose 6-phosphate <-> D-Fructose 6-phosphate  (chloroplast)
   Genes: EZV62_021865

2. L-glutamine:D-fructose-6-phosphate isomerase (deaminating); (R00768), EC 2.6.1.16
   Glutamine + D-Fructose 6-phosphate <-> Glutamate + H+, proton + D-Glucosamine 6-phosphate  (chloroplast)
   Genes: Potri.019G054500
   Note: Evidence and GPR from Uniprot or BRENDA

3. ATP:D-glucose 6-phosphotransferase (R00299), EC 2.7.1.1, 2.7.1.2
   Adenosine 5-triphosphate + Glucose + H+, proton -> Adenosine 5-diphosphate + D-Glucose 6-phosphate  (chloroplast)
   Genes: EZV62_021236

4. UTP:N-acetyl-alpha-D-glucosamine-1-phosphate uridylyltransferase (R00416), EC 2.7.7.23
   Uridine triphosphate + H+, proton + N-Acetyl-alpha-D-glucosamine 1-phosphate -> Diphosphate, Pyrophosphate + UDP-N-acetyl-alpha-D-glucosamine  (chloroplast)
   Genes: Potri.001G159700 or Potri.003G074700 or Potri.002G077400 or Potri.005G183200
   Note: Evidence and GPR from Uniprot or BRENDA

5. N-acetyl-D-glucosamine 1-phosphate 1,6-phosphomutase (R08193), EC 5.4.2.3
   N-Acetyl-D-glucosamine 6-phosphate <-> N-Acetyl-alpha-D-glucosamine 1-phosphate  (chloroplast)
   Genes: Potri.001G146900
   Note: Evidence and GPR from Uniprot or BRENDA